One subsystem of AGORA2 Escherichia coli MS 187 1, a genome-scale metabolic model of Escherichia coli MS 187 1, version 2.01: 15 reactions and 28 genes.

reaction | equation | compartment | EC | gene rule | PMID
ADP:alpha-D-aldose-1-phosphate adenylyltransferase | ADP + beta-L-Aldose 1-phosphate <=> ADP-aldose + phosphate | cytosol | - | WP_001090386.1 | -
Amide hydrolase | Amide + H2O <=> R total + Ammonium | cytosol | - | WP_024198744.1 or HMPREF9550_RS15270 | -
cyclic 2,3-diphosphoglycerate synthase | 2,3-bisphosphonato-D-glycerate(5-) + ATP + H+ <=> ADP + Cyclic 2,3-bisphospho-D-glycerate + phosphate | cytosol | - | WP_001219242.1 or HMPREF9550_RS07440 | -
D-Glyceraldehyde 3-phosphate phosphatase | L-arginine + Glyceraldehyde 3-phosphate <=> H+ + L-N2-(2-Carboxyethyl)arginine + phosphate | cytosol | - | HMPREF9550_RS10465 or WP_000357259.1 | -
Carboxylic Acid Dissociation | CO2 + H2O <=> H+ + Bicarbonate | cytosol | 4.2.1.1 | WP_000658652.1 or HMPREF9550_RS00635 or WP_000651599.1 or HMPREF9550_RS02825 | -
Peptidylproline Cis-Trans-Isomerase | Peptidylproline-(Omega=0) <=> Peptidylproline-(Omega=180) | cytosol | 5.2.1.8 | WP_000969379.1 or WP_000861334.1 | -
Aminoacyl-tRNA Aminoacylhydrolase | N-Substituted-Aminoacyl-tRNA + H2O => N-Substituted-Amino-Acid + tRNA | cytosol | 3.1.1.29 | HMPREF9550_RS09930 | -
S-Adenosyl-L-Methionine:2- (3-Carboxy-3-Aminopropyl)-L-Histidine Methyltransferase | Peptide-2-[3-Carboxy-3-(Methylammonio)Propyl]-L-Histidine + S-Adenosyl-L-homocysteine + H+ <=> Peptide-2-(3-Carboxy-3-Aminopropyl)-L-Histidine + S-Adenosyl-L-methionine | cytosol | 2.1.1.98 | WP_000068701.1 | -
alcohol:NAD+ oxidoreductase | 2-Hydroxymethylnaphthalene + NAD+ <=> 2-Naphthaldehyde + H+ + NADH | cytosol | - | WP_024198738.1 or HMPREF9550_RS11785 or WP_001301151.1 or HMPREF9550_RS17990 or WP_000645220.1 or HMPREF9550_RS19920 or HMPREF9550_RS19520 | -
alcohol:NAD+ oxidoreductase | 1-Hydroxymethylnaphthalene + NAD+ <=> 1-Naphthaldehyde + H+ + NADH | cytosol | - | WP_024198738.1 or WP_000645220.1 or HMPREF9550_RS17990 or WP_001301151.1 or HMPREF9550_RS11785 or HMPREF9550_RS19520 or HMPREF9550_RS19920 | -
NAD+:peptide-diphthamide N-(ADP-D-ribosyl)transferase | NAD+ + Peptide diphthamide <=> H+ + Nicotinamide + Peptide N-(ADP-D-ribosyl)diphthamide | cytosol | - | HMPREF9550_RS11195 or WP_000477811.1 | -
primary_alcohol:NAD+ oxidoreductase | Primary alcohol + NAD+ <=> Aldehyde + H+ + NADH | cytosol | - | WP_024198738.1 or HMPREF9550_RS19520 or HMPREF9550_RS19920 or HMPREF9550_RS17990 or WP_000645220.1 or WP_001301151.1 or HMPREF9550_RS11785 | -
[Acetyl-CoA carboxylase] phosphate phosphohydrolase | [Acetyl-CoA carboxylase] phosphate + H2O <=> [Acetyl-CoA carboxylase] + H+ + phosphate | cytosol | - | WP_000057871.1 or WP_000482901.1 | -
Peroxidase (Multiple Substrates) | Hydrogen peroxide + methanol => formaldehyde + 2 H2O | cytosol | 1.11.1.21, 1.11.1.6, 1.11.1.7 | (HMPREF9550_RS03375 or HMPREF9550_RS06710) or HMPREF9550_RS03375 | -
Secondary_alcohol:NAD+ oxidoreductase | Secondary alcohol + NAD+ <=> H+ + Ketone + NADH | cytosol | - | HMPREF9550_RS19520 or HMPREF9550_RS19920 or WP_000645220.1 or HMPREF9550_RS17990 or WP_001301151.1 or HMPREF9550_RS11785 or WP_024198738.1 | -

Subsystem: Miscellaneous